# Carbon fixation in photosynthetic organisms - Alteromonas sp. BL110
KEGG pathway alta00710
Organism: Alteromonas sp. BL110 (Prokaryotes > Bacteria > other Gammaproteobacteria > Alteromonas)
Derived from the reference map by orthology, which does not show that the pathway is active here.
Only part of this genome's gene assignments is listed here.
Class: Metabolism > Energy metabolism

Reactions:
* 3-Phospho-D-glycerate => 3-Phospho-D-glyceroyl phosphate. ATP + 3-Phospho-D-glycerate <=> ADP + 3-Phospho-D-glyceroyl phosphate (R01512, EC 2.7.2.3). Catalysed by phosphoglycerate kinase: pgk (D1814_03795).
* D-Fructose 6-phosphate + D-Glyceraldehyde 3-phosphate <=> D-Erythrose 4-phosphate + D-Xylulose 5-phosphate (R01067, EC 2.2.1.1). Catalysed by transketolase: tkt (D1814_03805).
* D-Erythrose 4-phosphate + D-Fructose 6-phosphate => Sedoheptulose 7-phosphate + D-Glyceraldehyde 3-phosphate. Sedoheptulose 7-phosphate + D-Glyceraldehyde 3-phosphate <=> D-Erythrose 4-phosphate + D-Fructose 6-phosphate (R08575, EC 2.2.1.2). Catalysed by transaldolase: tal (D1814_12400).
* Sedoheptulose 7-phosphate + D-Glyceraldehyde 3-phosphate <=> D-Ribose 5-phosphate + D-Xylulose 5-phosphate (R01641, EC 2.2.1.1). Catalysed by transketolase: tkt.
* D-Ribose 5-phosphate <=> D-Ribulose 5-phosphate (R01056, EC 5.3.1.6). Catalysed by ribose 5-phosphate isomerase A: rpiA (D1814_12885).
